Cardiolipin Biosynthesis CL(i-13:0/i-17:0/i-12:0/i-12:0) (SMP0058620, PW059545)

Organism: Homo sapiens
Category: Disease

Description:
Cardiolipin (CL) is an important component of the inner mitochondrial membrane where it constitutes about 20% of the total lipid composition. It is essential for the optimal function of numerous enzymes that are involved in mitochondrial energy metabolism. (Wikipedia) Cardiolipin biosynthesis occurs mainly in the mitochondria, but there also exists an alternative synthesis route for CDP-diacylglycerol that takes place in the endoplasmic reticulum. This second route may supplement this pathway. All membrane-localized enzymes are coloured dark green in the image. First, dihydroxyacetone phosphate (or glycerone phosphate) from glycolysis is used by the cytosolic enzyme glycerol-3-phosphate dehydrogenase [NAD(+)] to synthesize sn-glycerol 3-phosphate. Second, the mitochondrial outer membrane enzyme glycerol-3-phosphate acyltransferase esterifies an acyl-group to the sn-1 position of sn-glycerol 3-phosphate to form 1-acyl-sn-glycerol 3-phosphate (lysophosphatidic acid or LPA). Third, the enzyme 1-acyl-sn-glycerol-3-phosphate acyltransferase converts LPA into phosphatidic acid (PA or 1,2-diacyl-sn-glycerol 3-phosphate) by esterifying an acyl-group to the sn-2 position of the glycerol backbone. PA is then transferred to the inner mitochondrial membrane to continue cardiolipin synthesis. Fourth, magnesium-dependent phosphatidate cytidylyltransferase catalyzes the conversion of PA into CDP-diacylglycerol. Fifth, CDP-diacylglycerol--glycerol-3-phosphate 3-phosphatidyltransferase synthesizes phosphatidylglycerophosphate (PGP). Sixth, phosphatidylglycerophosphatase and protein-tyrosine phosphatase dephosphorylates PGP to form phosphatidylglycerol (PG). Last, cardiolipin synthase catalyzes the synthesis of cardiolipin by transferring a phosphatidyl group from a second CDP-diacylglycerol to PG. It requires a divalent metal cation cofactor. Newly synthesized cardiolipins undergo remodeling, a process carried out by the enzyme tafazzin. A mutated tafazzin gene disrupts this post-synthetic remodeling and causes Barth syndrome (BTHS), an X-linked human disease (PMID: 16973164). BTHS patients seem to lack acyl specificity and consequently, many potential cardiolipin species can exist (PMID: 16226238).

Steps:
1. NADH + Dihydroxyacetone phosphate + Hydrogen Ion => NAD + Glycerol 3-phosphate; enzyme: Glycerol-3-phosphate dehydrogenase [NAD(+)], cytoplasmic (GPD1)
2. Isotridecanoyl-CoA + Glycerol 3-phosphate => Coenzyme A + LPA(i-13:0/0:0); enzyme: Glycerol-3-phosphate acyltransferase 1, mitochondrial (GPAM)
3. LPA(i-13:0/0:0) + Isoheptadecanoyl-CoA => Coenzyme A + PA(i-13:0/i-17:0); enzyme: 1-acyl-sn-glycerol-3-phosphate acyltransferase epsilon (AGPAT5)
4. Cytidine triphosphate + PA(i-13:0/i-17:0) => CDP-DG(i-13:0/i-17:0) + Pyrophosphate; enzyme: Phosphatidate cytidylyltransferase 2 (CDS2); EC 2.7.7.41
5. CDP-DG(i-13:0/i-17:0) + Glycerol 3-phosphate => Cytidine monophosphate + PGP(i-13:0/i-17:0); enzyme: CDP-diacylglycerol--glycerol-3-phosphate 3-phosphatidyltransferase, mitochondrial (PGS1); EC 2.7.8.5
6. Water + PGP(i-13:0/i-17:0) => PG(i-13:0/i-17:0) + Phosphate; enzyme: Phosphatidylglycerophosphatase and protein-tyrosine phosphatase 1 (PTPMT1)
7. PG(i-13:0/i-17:0) + CDP-DG(i-12:0/i-12:0) => Cytidine monophosphate + CL(i-13:0/i-17:0/i-12:0/i-12:0); enzyme: Cardiolipin synthase (CRLS1)

Linked pathways:
Glycolysis via Dihydroxyacetone phosphate

Proteins:
Phosphatidate cytidylyltransferase 2 (CDS2, O95674); Cardiolipin synthase (CRLS1, Q9UJA2); CDP-diacylglycerol--glycerol-3-phosphate 3-phosphatidyltransferase, mitochondrial (PGS1, Q32NB8); Glycerol-3-phosphate acyltransferase 1, mitochondrial (GPAM, Q9HCL2); Glycerol-3-phosphate dehydrogenase [NAD(+)], cytoplasmic (GPD1, P21695); Phosphatidylglycerophosphatase and protein-tyrosine phosphatase 1 (PTPMT1, Q8WUK0); 1-acyl-sn-glycerol-3-phosphate acyltransferase epsilon (AGPAT5, Q9NUQ2)

Metabolites:
CDP-DG(i-12:0/i-12:0); CDP-DG(i-13:0/i-17:0); CL(i-13:0/i-17:0/i-12:0/i-12:0); Coenzyme A; Cytidine monophosphate; Cytidine triphosphate; Dihydroxyacetone phosphate; Glycerol 3-phosphate; Hydrogen Ion; Isoheptadecanoyl-CoA; Isotridecanoyl-CoA; LPA(i-13:0/0:0); NAD; NADH; PA(i-13:0/i-17:0); PG(i-13:0/i-17:0); PGP(i-13:0/i-17:0); Phosphate; Pyrophosphate; Water

References:
PMID 16678169, PMID 21173190, PMID 22409430, PMID 18238778, PMID 16460752, PMID 24549054, PMID 7772607, PMID 14702039, PMID 17974005